Cardiolipin Biosynthesis CL(a-13:0/i-12:0/18:2(9Z,11Z)/i-13:0) (SMP0045265, PW046169)

Organism: Homo sapiens
Category: Disease

Description:
Cardiolipin (CL) is an important component of the inner mitochondrial membrane where it constitutes about 20% of the total lipid composition. It is essential for the optimal function of numerous enzymes that are involved in mitochondrial energy metabolism. (Wikipedia) Cardiolipin biosynthesis occurs mainly in the mitochondria, but there also exists an alternative synthesis route for CDP-diacylglycerol that takes place in the endoplasmic reticulum. This second route may supplement this pathway. All membrane-localized enzymes are coloured dark green in the image. First, dihydroxyacetone phosphate (or glycerone phosphate) from glycolysis is used by the cytosolic enzyme glycerol-3-phosphate dehydrogenase [NAD(+)] to synthesize sn-glycerol 3-phosphate. Second, the mitochondrial outer membrane enzyme glycerol-3-phosphate acyltransferase esterifies an acyl-group to the sn-1 position of sn-glycerol 3-phosphate to form 1-acyl-sn-glycerol 3-phosphate (lysophosphatidic acid or LPA). Third, the enzyme 1-acyl-sn-glycerol-3-phosphate acyltransferase converts LPA into phosphatidic acid (PA or 1,2-diacyl-sn-glycerol 3-phosphate) by esterifying an acyl-group to the sn-2 position of the glycerol backbone. PA is then transferred to the inner mitochondrial membrane to continue cardiolipin synthesis. Fourth, magnesium-dependent phosphatidate cytidylyltransferase catalyzes the conversion of PA into CDP-diacylglycerol. Fifth, CDP-diacylglycerol--glycerol-3-phosphate 3-phosphatidyltransferase synthesizes phosphatidylglycerophosphate (PGP). Sixth, phosphatidylglycerophosphatase and protein-tyrosine phosphatase dephosphorylates PGP to form phosphatidylglycerol (PG). Last, cardiolipin synthase catalyzes the synthesis of cardiolipin by transferring a phosphatidyl group from a second CDP-diacylglycerol to PG. It requires a divalent metal cation cofactor. Newly synthesized cardiolipins undergo remodeling, a process carried out by the enzyme tafazzin. A mutated tafazzin gene disrupts this post-synthetic remodeling and causes Barth syndrome (BTHS), an X-linked human disease (PMID: 16973164). BTHS patients seem to lack acyl specificity and consequently, many potential cardiolipin species can exist (PMID: 16226238).

Reactions:
1. NADH + Dihydroxyacetone phosphate + Hydrogen Ion => NAD + Glycerol 3-phosphate; enzyme: Glycerol-3-phosphate dehydrogenase [NAD(+)], cytoplasmic (GPD1)
2. Anteisotridecanoyl-CoA + Glycerol 3-phosphate => Coenzyme A + LPA(a-13:0/0:0); enzyme: Glycerol-3-phosphate acyltransferase 1, mitochondrial (GPAM)
3. Isododecanoyl-CoA + LPA(a-13:0/0:0) => Coenzyme A + PA(a-13:0/i-12:0); enzyme: 1-acyl-sn-glycerol-3-phosphate acyltransferase epsilon (AGPAT5)
4. PA(a-13:0/i-12:0) + Cytidine triphosphate => CDP-DG(a-13:0/i-12:0) + Pyrophosphate; enzyme: Phosphatidate cytidylyltransferase 2 (CDS2); EC 2.7.7.41
5. CDP-DG(a-13:0/i-12:0) + Glycerol 3-phosphate => Cytidine monophosphate + PGP(a-13:0/i-12:0); enzyme: CDP-diacylglycerol--glycerol-3-phosphate 3-phosphatidyltransferase, mitochondrial (PGS1); EC 2.7.8.5
6. Water + PGP(a-13:0/i-12:0) => PG(a-13:0/i-12:0) + Phosphate; enzyme: Phosphatidylglycerophosphatase and protein-tyrosine phosphatase 1 (PTPMT1)
7. CDP-DG(18:2(9Z,11Z)/i-13:0) + PG(a-13:0/i-12:0) => Cytidine monophosphate + CL(a-13:0/i-12:0/18:2(9Z,11Z)/i-13:0); enzyme: Cardiolipin synthase (CRLS1)

Linked pathways:
Glycolysis via Dihydroxyacetone phosphate

Proteins:
Phosphatidate cytidylyltransferase 2 (CDS2, O95674); Cardiolipin synthase (CRLS1, Q9UJA2); CDP-diacylglycerol--glycerol-3-phosphate 3-phosphatidyltransferase, mitochondrial (PGS1, Q32NB8); Glycerol-3-phosphate acyltransferase 1, mitochondrial (GPAM, Q9HCL2); Glycerol-3-phosphate dehydrogenase [NAD(+)], cytoplasmic (GPD1, P21695); Phosphatidylglycerophosphatase and protein-tyrosine phosphatase 1 (PTPMT1, Q8WUK0); 1-acyl-sn-glycerol-3-phosphate acyltransferase epsilon (AGPAT5, Q9NUQ2)

Metabolites:
Anteisotridecanoyl-CoA; CDP-DG(18:2(9Z,11Z)/i-13:0); CDP-DG(a-13:0/i-12:0); CL(a-13:0/i-12:0/18:2(9Z,11Z)/i-13:0); Coenzyme A; Cytidine monophosphate; Cytidine triphosphate; Dihydroxyacetone phosphate; Glycerol 3-phosphate; Hydrogen Ion; Isododecanoyl-CoA; LPA(a-13:0/0:0); NAD; NADH; PA(a-13:0/i-12:0); PG(a-13:0/i-12:0); PGP(a-13:0/i-12:0); Phosphate; Pyrophosphate; Water

References:
PMID 16678169, PMID 21173190, PMID 22409430, PMID 18238778, PMID 16460752, PMID 24549054, PMID 7772607, PMID 14702039, PMID 17974005